One subsystem of 121114_Recon2betaRecon (opencobra/cobratoolbox), a genome-scale metabolic model of Homo sapiens: 16 reactions and 22 genes.

1. Se-Adenosylselenohomocysteine hydrolase, EC 3.3.1.1
   H2O + Se-Adenosylselenohomocysteine → Adenosine + Selenohomocysteine  (cytosol)
   Genes: (AHCYL2) or (AHCY) or (AHCYL1) or (AHCYL1)

2. selanocystathionine beta-synthase, EC 4.2.1.22
   L-serine + Selenohomocysteine → H2O + Selenocystathionine  (cytosol)
   Genes: CBS
   Evidence: PMID 6461656

3. selanocystathionine g-lyase, EC 4.4.1.1
   H2O + Selenocystathionine → Ammonium + 2-Oxobutanoate + selenocysteine  (cytosol)
   Genes: (CTH) or (CTH)
   Evidence: PMID 6461656

4. selenocysteine lyase, EC 4.4.1.16
   1,4-dithiothreitol + selenocysteine → H+ + L-alanine + trans-1,2-dithiane-4,5-diol + Selenide  (cytosol)
   Genes: SCLY
   Evidence: PMID 10692412

5. Selenophosphate synthase, EC 2.7.9.3
   H2O + ATP(4-) + Selenide → phosphate + AMP + Selenophosphate  (cytosol)
   Genes: (SEPHS1) or (SEPHS2)
   Evidence: PMID 6461656, 8811175

6. selenocysteine lyase
   Pyridoxine 5'-phosphate + selenocysteine → H+ + L-alanine + Pyridoxal 5'-phosphate + Selenide  (cytosol)
   Genes: SCLY
   Evidence: PMID 1483038
   Note: Added based on PMID: 1483038 - pyridoxal 5 phosphate is required, it is not completely clear however if it is also the reduced/oxidized compound NJ

7. Se-adenosyl-seleno-L-homocysteine nuclear transport
   Se-Adenosylselenohomocysteine [cytosol] ⇌ Se-Adenosylselenohomocysteine [nucleus]
   Note: SAB based on yeast

8. selenate adenylyltransferase, EC 2.7.7.4
   ATP(4-) + H+ + selenate → Diphosphate + Adenylylselenate  (cytosol)
   Genes: (PAPSS1) or (PAPSS2)
   Evidence: PMID 10679223

9. adenylyl-selenate kinase, EC 2.7.1.25
   ATP(4-) + Adenylylselenate → ADP + H+ + 3'-Phosphoadenylylselenate  (cytosol)
   Genes: (PAPSS1) or (PAPSS2)
   Evidence: PMID 10679223

10. selenomethionine adenosyltransferase, EC 2.5.1.6
   H2O + ATP(4-) + selenomethionine → phosphate + Diphosphate + Se-Adenosylselenomethionine  (cytosol)
   Genes: (MAT1A) or (MAT2B and MAT2A) or (MAT2B and MAT2A)

11. Se-adenosyl-seleno-L-methionine nuclear transport
   Se-Adenosylselenomethionine [cytosol] ⇌ Se-Adenosylselenomethionine [nucleus]
   Note: SAB based on yeast AMET transport

12. DNA (cytosine-5-)-methyltransferase, nucleus, EC 2.1.1.37
   DNA + Se-Adenosylselenomethionine → H+ + DNA 5-methylcytosine + Se-Adenosylselenohomocysteine  (nucleus)
   Genes: (TRDMT1) or (DNMT3A) or (TRDMT1) or (TRDMT1) or (DNMT3A) or (DNMT3B) or (TRDMT1) or (DNMT3B) or (DNMT3B) or (DNMT3A) or (DNMT1) or (TRDMT1) or (DNMT3B) or (DNMT3A) or (TRDMT1)
   Note: SAB copied from DNAMTn

13. RN0001, EC 1.14.13.8
   O2 + H+ + NADPH + selenomethionine → H2O + NADP+ + Selenomethionine se-oxide  (cytosol)

14. RN0002, EC 2.1.1.13
   5-methyltetrahydrofolate(2-) + Selenohomocysteine → H+ + (6S)-5,6,7,8-tetrahydrofolate(2-) + selenomethionine  (nucleus)
   Note: IT - fixed proton

15. RN0002, EC 2.1.1.13
   5-methyltetrahydrofolate(2-) + Selenohomocysteine → H+ + selenomethionine + (6S)-5,6,7,8-tetrahydrofolate(2-)  (endoplasmic reticulum)
   Note: IT - fixed proton

16. RN0001, EC 1.14.13.8
   O2 + H+ + NADPH + selenomethionine → H2O + NADP+ + Selenomethionine se-oxide  (endoplasmic reticulum)
   Genes: (FMO4) or (FMO3) or (FMO5) or (FMO1) or (FMO2)

Subsystem: Selenoamino acid metabolism